One subsystem of SRR22360833_bin.13 (ParkinsonLab/Chicken_microbiome), a genome-scale metabolic model of an organism or community that the file does not name: 3 reactions and 2 genes.

reaction | equation | compartment | EC | gene rule | PMID
L-Leucine:2-oxoglutarate aminotransferase | 2-Oxoglutarate + L-Leucine <=> L-Glutamate + 4MOP | cytosol | 2.6.1.42 | k141_179329_5919_4864 or k141_185913_2677_1505 | -
L-Valine:2-oxoglutarate aminotransferase | 2-Oxoglutarate + L-Valine <=> L-Glutamate + 3-Methyl-2-oxobutanoate | cytosol | 2.6.1.42 | k141_179329_5919_4864 or k141_185913_2677_1505 | -
L-Isoleucine:2-oxoglutarate aminotransferase | 2-Oxoglutarate + L-Isoleucine <=> L-Glutamate + 3MOP | cytosol | 2.6.1.42 | k141_179329_5919_4864 or k141_185913_2677_1505 | -

Genes: k141_179329_5919_4864, k141_185913_2677_1505

Subsystem: PWY-8184